One subsystem of AGORA2 Lactobacillus plantarum JDM1, a genome-scale metabolic model of Lactobacillus plantarum JDM1, version 2.01: 18 reactions and 2 genes.
Reactions are grouped by the subsystem they have in other AGORA2 strains.

1. Hydrolysis of L-alanyl-L-aspartate, EC 3.4.11.23
   L-alanyl-L-aspartate + H2O <=> L-alanine + L-aspartate  (cytoplasm)
   Genes: 644042.15.peg.1370 or 644042.15.peg.229

2. Hydrolysis of L-alanyl-L-glutamine, EC 3.4.11.23
   L-alanyl-L-glutamine + H2O <=> L-alanine + L-glutamine  (cytoplasm)
   Genes: 644042.15.peg.1370 or 644042.15.peg.229

3. Hydrolysis of L-alanyl-L-glutamate, EC 3.4.11.23
   L-alanyl-L-glutamate + H2O <=> L-alanine + L-glutamate  (cytoplasm)
   Genes: 644042.15.peg.1370 or 644042.15.peg.229

4. Hydrolysis of L-alanylglycine, EC 3.4.11.23
   L-alanylglycine + H2O <=> L-alanine + Glycine  (cytoplasm)
   Genes: 644042.15.peg.1370 or 644042.15.peg.229

5. Hydrolysis of L-alanyl-L-histidine, EC 3.4.11.23
   L-alanyl-L-histidine + H2O <=> L-alanine + L-histidine  (cytoplasm)
   Genes: 644042.15.peg.1370 or 644042.15.peg.229

6. Hydrolysis of L-alanyl-L-leucine, EC 3.4.11.23
   L-alanyl-L-leucine + H2O <=> L-alanine + L-leucine  (cytoplasm)
   Genes: 644042.15.peg.1370 or 644042.15.peg.229

7. Hydrolysis of L-alanyl-L-threonine, EC 3.4.11.23
   L-alanyl-L-threonine + H2O <=> L-alanine + L-threonine  (cytoplasm)
   Genes: 644042.15.peg.1370 or 644042.15.peg.229

8. Hydrolysis of L-methionyl-L-alanine, EC 3.4.11.23
   H2O + L-methionyl-L-alanine <=> L-alanine + L-methionine  (cytoplasm)
   Genes: 644042.15.peg.1370 or 644042.15.peg.229

9. Hydrolysis of Glycyl-L-methionine, EC 3.4.11.23
   Glycyl-L-methionine + H2O <=> Glycine + L-methionine  (cytoplasm)
   Genes: 644042.15.peg.1370 or 644042.15.peg.229

10. Hydrolysis of Glycyl-L-asparagine, EC 3.4.11.23
   Glycyl-L-asparagine + H2O <=> L-asparagine + Glycine  (cytoplasm)
   Genes: 644042.15.peg.1370 or 644042.15.peg.229

11. Hydrolysis of Glycyl-L-aspartate, EC 3.4.11.23
   Glycyl-L-aspartate + H2O <=> L-aspartate + Glycine  (cytoplasm)
   Genes: 644042.15.peg.1370 or 644042.15.peg.229

12. Hydrolysis of Glycyl-L-glutamine, EC 3.4.11.23
   Glycyl-L-glutamine + H2O <=> L-glutamine + Glycine  (cytoplasm)
   Genes: 644042.15.peg.1370 or 644042.15.peg.229

13. Hydrolysis of Glycyl-L-glutamate, EC 3.4.11.23
   Glycyl-L-glutamate + H2O <=> L-glutamate + Glycine  (cytoplasm)
   Genes: 644042.15.peg.1370 or 644042.15.peg.229

14. Hydrolysis of Glycylleucine, EC 3.4.11.2
   Glycylleucine + H2O <=> Glycine + L-leucine  (cytoplasm)
   Genes: 644042.15.peg.1370 or 644042.15.peg.229

15. Hydrolysis of Glycylphenylalanine, EC 3.4.11.2
   Glycylphenylalanine + H2O <=> Glycine + L-phenylalanine  (cytoplasm)
   Genes: 644042.15.peg.1370 or 644042.15.peg.229

16. Hydrolysis of Prolylglycine, EC 3.4.13.18
   Glycylproline + H2O <=> Glycine + L-proline  (cytoplasm)
   Genes: 644042.15.peg.1370 or 644042.15.peg.229

17. Hydrolysis of Glycyl-L-tyrosine, EC 3.4.11.23
   Glycyl-L-tyrosine + H2O <=> Glycine + L-tyrosine  (cytoplasm)
   Genes: 644042.15.peg.1370 or 644042.15.peg.229

18. Gly-Cys aminopeptidase
   Gly-Cys + H2O => L-cysteine + Glycine  (cytoplasm)
   Genes: 644042.15.peg.1370 or 644042.15.peg.229

Genes: 644042.15.peg.1370, 644042.15.peg.229

Subsystem: Peptide metabolism